Starch and sucrose metabolism in Gardnerella vaginalis
Subsystem of 2702.98 (emmamglass/Gardnerella_Pangenome), a genome-scale metabolic model of Gardnerella vaginalis. It holds 15 reactions and 19 genes.
The model file names no subsystems; reactions are grouped by the subsystem or pathway that their identifiers have in BiGG, VMH, KEGG or MetaCyc, so a group may be only a fragment of its pathway.
Gene identifiers with a prefix, such as rrs:RoseRS_1065, appear to be sequence matches in KEGG and can belong to other species.

- UDP => UDP-glucose in the cytosol. UDP-glucose:glycogen 4-alpha-D-glucosyltransferase (EC 2.4.1.11, 2.4.1.12, 2.4.1.168), encoded by rrs:RoseRS_1065.
- Maltose <=> D-Glucose + Amylose in the cytosol. Glycoside Hydrolase Family 77 Protein, Located In Cytosol (EC 2.4.1.25), encoded by gvg:HMPREF0421_20237 or gvg:HMPREF0421_21288 or ppac:PAP_09225.
- D-Glucoside + H2O <=> ROH + D-Glucose in the cytosol. D-Glucoside glucohydrolase (EC 3.2.1.21), encoded by now:GBF35_11770.
- Glucose-1-phosphate + Amylose <=> Phosphate + Starch in the cytosol. 1,4-alpha-D-Glucan:orthophosphate alpha-D-glucosyltransferase (EC 2.4.1.1), encoded by gvg:HMPREF0421_20237 or gvg:HMPREF0421_21288 or cpf:CPF_1087 or gvh:HMPREF9231_0024 or gva:HMPREF0424_0610 or gvh:HMPREF9231_1311 or ppac:PAP_09225.
- H2O + Starch <=> TRHL in the cytosol. R09995, encoded by gvg:HMPREF0421_20568.
- Maltose <=> TRHL in the cytosol. Maltose alpha-D-glucosylmutase (EC 5.4.99.16), encoded by gvg:HMPREF0421_20243.
- Cyclomaltodextrin + H2O <=> Maltodextrin in the cytosol. Cyclomaltodextrin dextrin-hydrolase (decyclizing) (EC 3.2.1.54), encoded by gvg:HMPREF0421_20224 or gvh:HMPREF9231_0650.
- H2O + Maltose <=> 2 ALPHA-D-GLUCOSE in the cytosol. maltose glucohydrolase (EC 3.2.1.20), encoded by gwc:GWCH70_0704.
- H2O + Sucrose <=> FRUCTOSE + ALPHA-D-GLUCOSE in the cytosol. R06088 (EC 3.2.1.20, 3.2.1.26, 3.2.1.48), encoded by gwc:GWCH70_0704.
- Brachiose + H2O <=> beta-D-Glucose + ALPHA-D-GLUCOSE in the cytosol. Isomaltose 6-alpha-D-glucanohydrolase (EC 3.2.1.10), encoded by gvh:HMPREF9231_0082.
- CELB + H2O <=> 2 beta-D-Glucose in the cytosol. Cellobiose Glucohydrolase (EC 3.2.1.21), encoded by now:GBF35_11770.
- ATP + FRUCTOSE <=> ADP + H+ + 6-O-phosphonato-beta-D-fructofuranose in the cytosol. Hexokinase (EC 2.7.1.1, 2.7.1.4), encoded by gvh:HMPREF9231_0350.
- beta-D-Glucose 1-phosphate <=> beta-D-Glucose 6-phosphate in the cytosol. beta-D-Glucose 1-phosphate 1,6-phosphomutase (EC 5.4.2.6), encoded by aarg:Aargi30884_05980 or chh:A0O34_14235.
- H2O => beta-D-Xylose in the cytosol. D-xylose xylohydrolase (EC 3.2.1.37), encoded by hol:HORIV_58920.
- H2O => beta-D-Glucose in the cytosol. 1,4-alpha-D-glucan glucohydrolase (EC 3.2.1.21, 3.2.1.3), encoded by now:GBF35_11770.